ubiquinol-9 biosynthesis (prokaryotic) in an organism or community that the file does not name
Subsystem of filtered-Reactions.tbl (DriesClose/Validation-PaRMMoSaHN), a genome-scale metabolic model of an organism or community that the file does not name. It holds 4 reactions and 1 gene.

- S-Adenosyl-L-methionine + 2-Hexaprenyl-6-methoxy-1,4-benzoquinone → H+ + S-Adenosyl-homocysteine + 2-Hexaprenyl-3-methyl-6-methoxy-1,4-benzoquinone in the cytosol. rxn03391 (EC 2.1.1.201), encoded by KDHFCO_03975.
- S-Adenosyl-L-methionine + 2-Octaprenyl-6-methoxy-1,4-benzoquinone → H+ + S-Adenosyl-homocysteine + 2-Octaprenyl-3-methyl-6-methoxy-1,4-benzoquinone in the cytosol. rxn03397_c0 (EC 2.1.1.201), encoded by KDHFCO_03975.
- S-Adenosyl-L-methionine + 2-Octaprenyl-6-methoxy-1,4-benzoquinol → H+ + S-Adenosyl-homocysteine + 2-Octaprenyl3-methyl-6-methoxy- 1,4-benzoquinol in the cytosol. 2-Octaprenyl-6-methoxy-benzoquinol methylase (EC 2.1.1.201), encoded by KDHFCO_03975.
- S-Adenosyl-L-methionine + 2-Polyprenyl-6-methoxy-1,4-benzoquinone → H+ + S-Adenosyl-homocysteine + 2-Polyprenyl-3-methyl-6-methoxy-1,4-benzoquinone in the cytosol. R08774 (EC 2.1.1.201), encoded by KDHFCO_03975.